# Phosphatidylethanolamine Biosynthesis PE(24:0/18:1(11Z)) (SMP0131723, PW133391)

Organism: Mus musculus
Category: Metabolite Pathway / Metabolic
Propagated by homology from PW016716

## Reactions among these elements
1. Ethanolamine + Adenosine triphosphate => O-Phosphoethanolamine + Adenosine diphosphate + Hydrogen Ion; enzyme: Choline/ethanolamine kinase (Chka)
2. Cytidine triphosphate + O-Phosphoethanolamine => Pyrophosphate + CDP-ethanolamine; enzyme: Ethanolamine-phosphate cytidylyltransferase (Pcyt2)
3. CDP-ethanolamine + DG(24:0/18:1(11Z)/0:0) => Cytidine monophosphate + PE(24:0/18:1(11Z)); enzyme: Choline/ethanolaminephosphotransferase
4. PC(24:0/18:1(11Z)) + L-Serine => Choline + PS(24:0/18:1(11Z)); enzyme: Phosphatidylserine synthase
5. PS(24:0/18:1(11Z)) => PE(24:0/18:1(11Z)) + Carbon dioxide; enzyme: Phosphatidylserine decarboxylase

## Proteins
Ethanolamine-phosphate cytidylyltransferase (Pcyt2, Q922E4)

## Metabolites
Adenosine diphosphate; Adenosine triphosphate; Carbon dioxide; CDP-ethanolamine; Choline; Cytidine monophosphate; Cytidine triphosphate; DG(24:0/18:1(11Z)/0:0); Ethanolamine; Hydrogen Ion; L-Serine; O-Phosphoethanolamine; PC(24:0/18:1(11Z)); PE(24:0/18:1(11Z)); Phosphatidylcholine; PS(24:0/18:1(11Z)); Pyrophosphate

## Description
Phosphatidylethanolamines (PE) are a class of phospholipids that incorporate a phosphoric acid headgroup into a diacylglycerol backbone. They are the second most abundant phospholipid in eukaryotic cell membranes, and contrary to phosphatidylcholine, it is concentrated with phosphatidylserine in the cell membrane's inner leaflet. In Homo sapiens, there exist two phosphatidylethanolamine biosynthesis pathways. In the visualization, all enzymes that are dark green in colour are membrane-localized. The first pathway synthesizes phosphatidylethanolamine from ethanolamine via the Kennedy pathway. First, the cytosol-localized enzyme choline/ethanolamine kinase catalyzes the conversion of choline into phosphocholine. Second, choline-phosphate cytidylyltransferase, localized to the endoplasmic reticulum membrane, catalyzes the conversion of phosphocholine to CDP-choline. Last, choline/ethanolaminephosphotransferase catalyzes phosphatidylcholine biosynthesis from CDP-choline. It requires either magnesium or manganese ions as cofactors. Phosphatidylethanolamine is also synthesized from phosphatidylserine at the mitochondrial inner membrane by phosphatidylserine decarboxylase. Phosphatidylserine, itself, is synthesized using a base-exchange reaction with phosphatidylcholine. This reaction is catalyzed by phosphatidylserine synthase which is located in the endoplasmic reticulum membrane.

## References
PMID 9714798, PMID 10706593, PMID 19468303, PMID 15489334, PMID 21183079, PMID 9516423, PMID 1614